One subsystem of SRR9275565.asm1 (Gibbons-Lab/2021_microbiome_course_data), a genome-scale metabolic model of an organism or community that the file does not name: 5 reactions and 5 genes.
The model file names no subsystems; reactions are grouped by the subsystem or pathway that their identifiers have in BiGG, VMH, KEGG or MetaCyc, so a group may be only a fragment of its pathway.

- 4 Hydroxy 2 oxoglutarate <=> Glyoxylate + Pyruvate in the cytosol. 2-dehydro-3-deoxy-phosphogluconate aldolase (EC 4.1.3.16, 4.1.3.42), encoded by k141_726_116.
- Glyoxylate + H2O + Nicotinamide adenine dinucleotide => 2 H+ + Nicotinamide adenine dinucleotide - reduced + Oxalate in the cytosol. Glyoxylate oxidase, encoded by k141_1162_28.
- Glyoxylate + L-Serine <=> Glycine + Hydroxypyruvate in the cytosol. Serine-glyoxilate aminotransferase (EC 2.6.1.45), encoded by k141_582_19.
- Glycolate + O2 => Glyoxylate + Hydrogen peroxide in the cytosol. Glycolate oxidase (EC 1.1.3.15), encoded by k141_772_68.
- (R)-3-Hydroxybutyryl-CoA <=> Crotonoyl-CoA + H2O in the cytosol. (3R)-3-Hydroxybutanoyl-CoA hydro-lyase (EC 4.2.1.55), encoded by k141_388_59.

Genes: k141_726_116, k141_1162_28, k141_772_68, k141_388_59, k141_582_19

Subsystem: Glyoxylate and dicarboxylate metabolism